A KEGG organism pathway
Organism: Alteromonas sp. OM2203 (Prokaryotes > Bacteria > other Gammaproteobacteria > Alteromonas)
The steps and any description are KEGG's general ones. This genome's genes are matched to them by orthology.
Only part of this genome's gene assignments is listed here.

[Reactions]
Palmitoyl-CoA => Hexadecanoic acid. Palmitoyl-CoA + H2O <=> CoA + Hexadecanoic acid (R01274, EC 3.1.2.20). Catalysed by acyl-CoA thioesterase II: tesB (ACM0P2_10415).

The pathway described above: Biosynthesis of unsaturated fatty acids - Alteromonas sp. OM2203
KEGG pathway altz01040
Class: Metabolism > Lipid metabolism
